Tyrosine metabolism in Escherichia coli W
Subsystem of AGORA2 Escherichia coli W, a genome-scale metabolic model of Escherichia coli W, version 2.01. It holds 15 reactions and 16 genes.

- 3-Hydroxyphenylacetate + H+ + NADH + O2 → (3,4-dihydroxyphenyl)acetate + H2O + NAD+ in the cytosol. 3-Hydroxyphenylacetate,NADH:oxygen oxidoreductase (3-hydroxylating) (EC 1.14.13.3), encoded by WFL_RS24080.
- (3,4-dihydroxyphenyl)acetate + O2 → 5-Carboxymethyl-2-hydroxymuconate semialdehyde + H+ in the cytosol. 3,4-dihydroxyphenylacetate 2,3-dioxygenase (EC 1.13.11.15), encoded by WFL_RS24110.
- 5-Carboxymethyl-2-hydroxymuconate semialdehyde + H2O + NAD+ → 5-Carboxymethyl-2-hydroxymuconate + 2 H+ + NADH in the cytosol. 4 carboxy 2 hydroxymuconate 6 semialdehyde dehydrogenase (EC 1.1.1.312), encoded by WFL_RS24115.
- 5-Carboxymethyl-2-hydroxymuconate ⇌ 5-Carboxy-2-oxohept-3-enedioate in the cytosol. 5 carboxymethyl 2 hydroxymuconate delta isomerase (EC 5.3.3.10), encoded by WFL_RS24105.
- 5-Carboxy-2-oxohept-3-enedioate + H+ → 2-Hydroxyhepta-2-4-dienedioate + CO2 in the cytosol. 5 carboxy 2 oxohept 3 enedioate decarboxylation (EC 4.1.1.68), encoded by WFL_RS24120.
- 2-Hydroxyhepta-2-4-dienedioate ⇌ 2-Oxohept-3-ene-1,7-dioate in the cytosol. 2-hydroxyhepta-2,4-diene-1,7-dioate isomerase (EC 4.1.1.68), encoded by WFL_RS24120.
- 2-Oxohept-3-ene-1,7-dioate + H2O → 2,4-Dihydroxyhept-2-enedioate in the cytosol. 2-oxo-hept-3-ene-1,7-dioate hydratase (EC 4.2.1.-), encoded by WFL_RS24100.
- 2,4-Dihydroxyhept-2-enedioate → Pyruvate + Succinic semialdehyde in the cytosol. 2,4-dihydroxyhept-2-ene-1,7-dioic acid aldolase (EC 4.1.2.52), encoded by WFL_RS24095.
- 4-hydroxyphenylacetate + H+ + NADH + O2 → (3,4-dihydroxyphenyl)acetate + H2O + NAD+ in the cytosol. 4-hydroxyphenylacetate,nadh[c]:oxygen oxidoreductase (3-hydroxylating) (EC 1.14.13.3), encoded by WFL_RS24080.
- L-Arogenate + NAD+ ⇌ CO2 + NADH + L-tyrosine in the cytosol. Arogenate dehydrogenase (NAD+) (EC 1.3.1.43), encoded by 566546.4.2794_10_23.peg.
- S-Adenosyl-L-methionine + NADPH + L-tyrosine ⇌ 5-Deoxyadenosine + H+ + Iminoglycine + L-methionine + NADP+ + p-Cresol in the cytosol. 2-iminoacetate synthase, encoded by 566546.4.4281.peg.
- 2-Oxoglutarate + L-tyrosine ⇌ 3-(4-hydroxyphenyl)pyruvate + L-glutamate in the cytosol. Tyrosine Transaminase (EC 2.6.1.1, 2.6.1.5, 2.6.1.57, 2.6.1.9), encoded by 566546.4.1027_21.peg or 566546.4.1556_21.peg or 566546.4.2165_20.peg or 566546.4.4350_16.peg or 566546.4.4640_21.peg.
- NAD+ + Prephenate → 3-(4-hydroxyphenyl)pyruvate + CO2 + NADH in the cytosol. prephenate dehydrogenase (EC 1.3.1.12), encoded by 566546.4.2794_10_23.peg.
- NADP+ + Prephenate → 3-(4-hydroxyphenyl)pyruvate + CO2 + NADPH in the cytosol. PrephenateNADP+ oxidoreductase(decarboxylating) (EC 1.3.1.13), encoded by WFL_RS14525.
- H2O + O2 + Tyramine → (4-hydroxyphenyl)acetaldehyde + Hydrogen peroxide + Ammonium in the cytosol. Tyramine:Oxygen Oxidoreductase (Deaminating) (Flavin-Containing) (Cytosol) (EC 1.4.3.21, 1.4.3.4, 1.4.9.2, 1.4.99.4), encoded by WFL_RS07770.